Cardiolipin Biosynthesis CL(14:1(11Z)/14:1(9Z)/15:0/27:1(9Z)) (PW009549)

Organism: Saccharomyces cerevisiae S288C
Source: YMDB

Reactions of these enzymes among the pathway's metabolites:
1. PA(14:1(11Z)/14:1(9Z)) + Hydrogen Ion + Cytidine triphosphate => Pyrophosphate + CDP-DG(14:1(11Z)/14:1(9Z)); enzyme: Phosphatidate cytidylyltransferase (CDS1), Phosphatidate cytidylyltransferase, mitochondrial (TAM41)
2. CDP-DG(14:1(11Z)/14:1(9Z)) + Glycerol 3-phosphate => PGP(16:0/16:0) + Hydrogen Ion + Cytidine monophosphate; enzyme: CDP-diacylglycerol--glycerol-3-phosphate 3-phosphatidyltransferase (PGS1)
3. PGP(16:0/16:0) + water => phosphate + PG(16:0/16:0); enzyme: Phosphatidylglycerophosphatase GEP4, mitochondrial (GEP4)
4. PG(16:0/16:0) + CDP-DG(15:0/27:1(9Z)) => Cytidine monophosphate + Hydrogen Ion + CL(14:1(11Z)/14:1(9Z)/15:0/27:1(9Z)); enzyme: Cardiolipin synthase (CRD1)
5. CL(14:1(11Z)/14:1(9Z)/15:0/27:1(9Z)) => 1-MLCL(0:0/16:0/16:0/16:0); enzyme: Cld1p (N1P9W4)
6. 2-MLCL(16:0/16:0/16:0/0:0) => CL(14:1(11Z)/14:1(9Z)/15:0/27:1(9Z)); enzyme: Taz1p (N1NWI7)

Proteins:
Probable 1-acyl-sn-glycerol-3-phosphate acyltransferase (SLC1, YDL052C, P33333); Glycerol-3-phosphate O-acyltransferase 1 (GPT1, YBL011W, P32784); Glycerol-3-phosphate O-acyltransferase 2 (GPT2, YKR067W, P36148); Lysophospholipid acyltransferase (ALE1, YOR175C, Q08548); CDP-diacylglycerol--glycerol-3-phosphate 3-phosphatidyltransferase (PGS1, YCL004W, P25578); Phosphatidate cytidylyltransferase (CDS1, YBR029C, P38221); Cardiolipin synthase (CRD1, YDL142C, Q07560); Lipase 5 (TGL5, YOR081C, Q12043); Lipase 4 (TGL4, YKR089C, P36165); Phosphatidylglycerophosphatase GEP4, mitochondrial (GEP4, YHR100C, P38812); Taz1p (N1NWI7); Cld1p (N1P9W4); Mitochondrial distribution and morphology protein 35 (MDM35, YKL053C-A, O60200); Mitochondrial distribution and morphology protein 10 (MDM10, YAL010C, P18409); Maintenance of mitochondrial morphology protein 1 (MMM1, YLL006W, P41800); Mitochondrial distribution and morphology protein 34 (MDM34, YGL219C, P53083); Phosphatidate cytidylyltransferase, mitochondrial (TAM41, YGR046W, P53230); Protein UPS1, mitochondrial (UPS1, YLR193C, Q05776); Lysophosphatidic acid:oleoyl-CoA acyltransferase 1 (LOA1, YPR139C, Q06508); Mitochondrial distribution and morphology protein 12 (MDM12, YOL009C, Q92328)

Metabolites:
Coenzyme A; Glycerol 3-phosphate; Pyrophosphate; LPA(16:0/0:0); Cytidine triphosphate; Palmityl-CoA; Dihydroxyacetone phosphate; Cytidine monophosphate; NADPH; NADP; hexadec-2-enoyl-CoA; palmitoyl-CoA; hydron; water; phosphate; PA(16:0/16:1(9Z)); CL(14:1(11Z)/14:1(9Z)/15:0/27:1(9Z)); 1-MLCL(0:0/16:0/16:0/16:0); 2-MLCL(16:0/16:0/16:0/0:0); CDP-DG(14:1(11Z)/14:1(9Z)); CDP-DG(15:0/27:1(9Z)); PA(14:1(11Z)/14:1(9Z)); PGP(16:0/16:0); PG(16:0/16:0); Glycerone phosphate